The Consensus Genome-Scale Metabolic Model of Yeast (hongzhonglu/digital_cell_course): Thiamine metabolism
Organism: Saccharomyces cerevisiae S288C
10 reactions and 5 genes.

1. 4-amino-5-hydroxymethyl-2-methylpyrimidine synthetase
   5'-phosphoribosyl-5-aminoimidazole → 4-amino-5-hydroxymethyl-2-methylpyrimidine + glycolaldehyde + H+ + phosphate  (cytoplasm)
   Genes: THI5 [YFL058W]
   Note: model.S(601,2491) curated (PR #222)

2. hydroxymethylpyrimidine kinase (ATP), EC 2.7.1.49, 2.7.4.7
   4-amino-5-hydroxymethyl-2-methylpyrimidine + ATP → 4-amino-2-methyl-5-phosphomethylpyrimidine + ADP + H+  (cytoplasm)
   Genes: THI20 [YOL055C] or THI21 [YPL258C] or THI22 [YPR121W]

3. phosphomethylpyrimidine kinase, EC 2.7.1.49, 2.7.4.7
   4-amino-2-methyl-5-phosphomethylpyrimidine + ATP → 4-amino-2-methyl-5-diphosphomethylpyrimidine + ADP  (cytoplasm)
   Genes: THI20 [YOL055C] or THI21 [YPL258C] or THI22 [YPR121W]
   Evidence: PMID 10383756

4. thiamine-phosphate diphosphorylase, EC 2.5.1.3, 2.7.1.50
   4-amino-2-methyl-5-diphosphomethylpyrimidine + 4-methyl-5-(2-phosphonooxyethyl)thiazole + H+ → diphosphate + TMP  (cytoplasm)
   Genes: THI6 [YPL214C]

5. thiamine-phosphate kinase
   ATP + TMP → ADP + TDP  (cytoplasm)

6. thiamine phosphate synthase, EC 2.5.1.3
   4-amino-2-methyl-5-diphosphomethylpyrimidine + 2 H+ + 2-(2-carboxy-4-methylthiazol-5-yl)ethyl phosphate ⇌ CO2 + diphosphate + TMP  (cytoplasm)
   Genes: THI6 [YPL214C]
   Note: New rxns from databases curation (PR #304)

7. thiaminase
   H2O + thiamine → 4-amino-5-hydroxymethyl-2-methylpyrimidine + 5-(2-hydroxyethyl)-4-methylthiazole + H+  (cytoplasm)

8. hydroxyethylthiazole kinase, EC 2.5.1.3, 2.7.1.50
   5-(2-hydroxyethyl)-4-methylthiazole + ATP → 4-methyl-5-(2-phosphonooxyethyl)thiazole + ADP + H+  (cytoplasm)
   Genes: THI6 [YPL214C]

9. thiazole phosphate synthesis (ribose 5-phosphate)
   H+ + L-cysteine + L-glycine + O-acetyl-L-homoserine + ribose-5-phosphate → 4-methyl-5-(2-phosphonooxyethyl)thiazole + acetate + ammonium + CO2 + gamma-aminobutyrate + 3 H2O + pyruvate  (cytoplasm)

10. thiazole phosphate synthesis (xylulose 5-phosphate)
   D-xylulose 5-phosphate + H+ + L-cysteine + L-glycine + O-acetyl-L-homoserine → 4-methyl-5-(2-phosphonooxyethyl)thiazole + acetate + ammonium + CO2 + gamma-aminobutyrate + 3 H2O + pyruvate  (cytoplasm)